One subsystem of AGORA2 Escherichia coli KTE25, a genome-scale metabolic model of Escherichia coli KTE25, version 2.01: 29 reactions and 58 genes.

1. alpha-D-mannosyl-3-phosphoglycerate phosphohydrolase
   2-(alpha-D-Mannosyl)-3-phosphoglycerate + H2O <-> H+ + 2(alpha-D-Mannosyl)-D-glycerate + phosphate  (cytosol)
   Genes: WP_001524333.1

2. D-Fructose 2-phosphate phosphatase
   beta-D-Fructose 2-phosphate + H2O <-> D-Fructose + H+ + phosphate  (cytosol)
   Genes: WP_001524854.1

3. Hexokinase (D-Fructose:ATP), EC 2.7.1.1, 2.7.1.4
   ATP + D-Fructose -> ADP + D-Fructose 6-phosphate + H+  (cytosol)
   KEGG R00867; MetaNetX MNXR100614

4. ADP:D-fructose-6-phosphate 1-phosphotransferase
   ADP + D-Fructose 6-phosphate <-> AMP + D-Fructose 1,6-bisphosphate + H+  (cytosol)
   Genes: WEI_RS19360 or WP_001490644.1 or WP_000621625.1 or WP_000285500.1 or WEI_RS00610

5. mannitol-1-phosphate 5-dehydrogenase, EC 1.1.1.17
   D-Mannitol 1-phosphate + NAD+ <-> D-Fructose 6-phosphate + H+ + NADH  (cytosol)
   Genes: (WP_071533013.1 or WP_071589430.1 or WP_000645408.1 or WEI_RS01415) or (WEI_RS01415 or WP_000645408.1 or WP_071589430.1 or WP_071533013.1)
   MetaNetX MNXR83262

6. Mannose-6-Phosphate Isomerase, EC 5.3.1.8
   D-Mannose 6-phosphate <-> D-Fructose 6-phosphate  (cytosol)
   Genes: WEI_RS12000 or WP_001524741.1 or WEI_RS09655
   KEGG R01819; MetaNetX MNXR101382

7. sorbitol-6-phosphate dehydrogenase, EC 1.1.1.140
   NAD+ + D-Sorbitol 6-phosphate <-> D-Fructose 6-phosphate + H+ + NADH  (cytosol)
   Genes: (WP_001523652.1 or WEI_RS21665 or WEI_RS06060) or (WEI_RS21665 or WEI_RS06060 or WP_001523652.1)
   MetaNetX MNXR84172

8. Ketohexokinase, EC 2.7.1.3
   ATP + D-Fructose -> ADP + D-Fructose 1-phosphate + H+  (cytosol)
   Genes: WEI_RS21930
   Rhea 18148; KEGG R00866; MetaNetX MNXR100936

9. D-Fructose 1-Phosphate D-Glyceraldehyde-3-Phosphate-Lyase, EC 4.1.2.13
   D-Fructose 1-phosphate <-> Dihydroxyacetone phosphate + D-Glyceraldehyde  (cytosol)
   Genes: WEI_RS04890 or WP_000440772.1
   Rhea 30854; KEGG R02568; MetaNetX MNXR99460

10. L-fuculose 1-phosphate aldolase, EC 4.1.2.17
   L-Fuculose 1-phosphate <-> Dihydroxyacetone phosphate + (S)-lactaldehyde  (cytosol)
   Genes: WEI_RS05530 or WEI_RS03720
   MetaNetX MNXR82812

11. Rhamnulose-1-phosphate aldolase, EC 4.1.2.19
   L-Rhamnulose 1-phosphate <-> Dihydroxyacetone phosphate + (S)-lactaldehyde  (cytosol)
   Genes: WP_001523584.1 or WEI_RS22305
   MetaNetX MNXR84117

12. Triokinase, EC 2.7.1.28
   ATP + D-Glyceraldehyde -> ADP + Glyceraldehyde 3-phosphate + H+  (cytosol)
   Genes: WP_001295840.1 or WEI_RS17005 or WP_001523874.1 or WEI_RS20050
   KEGG R01059; MetaNetX MNXR104940

13. xylose isomerase, EC 5.3.1.5
   D-glucose <-> D-Fructose  (cytosol)
   Genes: (WEI_RS01575 or WP_001149592.1) or (WEI_RS21640 or WP_000789981.1)
   MetaNetX MNXR93649

14. ATP:erythritol 4-phosphotransferase
   ATP + Erythritol <-> ADP + D-Erythritol 4-phosphate  (cytosol)
   Genes: WP_000136804.1 or WEI_RS22190

15. Fructose-2, 6-Bisphosphate 2-Phosphatase, EC 3.1.3.46
   beta-D-fructofuranose 2,6-bisphosphate(4-) + H2O -> D-Fructose 6-phosphate + phosphate  (cytosol)
   Genes: WEI_RS17170 or WEI_RS22110
   KEGG R02731; MetaNetX MNXR99466

16. L-fucose isomerase, EC 5.3.1.25
   L-fucose <-> L-fuculose  (cytosol)
   Genes: WEI_RS05520 or WP_000724161.1
   MetaNetX MNXR2192

17. L-fuculokinase, EC 2.7.1.51
   ATP + L-fuculose -> ADP + L-Fuculose 1-phosphate + H+  (cytosol)
   Genes: (WEI_RS05515 or WP_000808363.1) or WP_001171678.1
   MetaNetX MNXR2193

18. Fucokinase, EC 2.7.1.52
   ATP + L-fucose -> ADP + L-Fucose 1-phosphate + H+  (cytosol)
   Genes: WEI_RS09110 or WP_000091263.1
   MetaNetX MNXR99595

19. Hexokinase (D-Mannose:ATP), EC 2.7.1.1, 2.7.1.7
   ATP + D-Mannose -> ADP + H+ + D-Mannose 6-phosphate  (cytosol)
   Rhea 11031; KEGG R01326; MetaNetX MNXR95795

20. Phosphomannomutase, EC 5.4.2.8
   D-Mannose 1-phosphate <-> D-Mannose 6-phosphate  (cytosol)
   Genes: WEI_RS09660
   Rhea 11143; KEGG R01818; MetaNetX MNXR101729

21. Mannose-1-Phosphate Guanylyltransferase (GDP), EC 2.7.7.22
   GDP + H+ + D-Mannose 1-phosphate -> GDP-alpha-D-mannose(2-) + phosphate  (cytosol)
   Genes: WEI_RS09655 or WEI_RS09655
   Rhea 12908; KEGG R00883; MetaNetX MNXR101376

22. GDP-D-Mannose Dehydratase, EC 4.2.1.47
   GDP-alpha-D-mannose(2-) -> GDP-4-dehydro-6-deoxy-alpha-D-mannose(2-) + H2O  (cytosol)
   Genes: WP_000048190.1 or WEI_RS09635
   Rhea 23823; KEGG R00888; MetaNetX MNXR100377

23. GDP-L-Fucose Synthase, EC 1.1.1.271
   GDP-4-dehydro-6-deoxy-alpha-D-mannose(2-) + H+ + NADPH -> GDP-L-fucose(2-) + NADP+  (cytosol)
   Genes: WEI_RS09640
   Rhea 18888; KEGG R05692; MetaNetX MNXR100108

24. Alpha-galactosidase (EC 3.2.1.22)
   H2O + mannotriose (beta-1,4) <-> D-Galactose + Melibiose  (cytosol)
   Genes: WEI_RS21070
   MetaNetX MNXR79744

25. mannitol 1 phosphatase
   H2O + D-Mannitol 1-phosphate -> D-Mannitol + phosphate  (cytosol)
   Genes: WEI_RS14710
   MetaNetX MNXR33003

26. L-rhamnose isomerase, EC 5.3.1.14
   L-Rhamnose <-> L-Rhamnulose  (cytosol)
   Genes: (WEI_RS22300 or WP_001523587.1) or (WEI_RS22300 or WP_001523587.1)
   MetaNetX MNXR4630

27. rhamnulokinase, EC 2.7.1.5
   ATP + L-Rhamnulose -> ADP + H+ + L-Rhamnulose 1-phosphate  (cytosol)
   Genes: WP_000144100.1 or WEI_RS22295
   MetaNetX MNXR4631

28. salicylaldehyde:NAD+ oxidoreductase
   H2O + NAD+ + Salicylaldehyde <-> 2 H+ + NADH + Salicylic acid, o-Hydroxybenzoic acid  (cytosol)
   Genes: WEI_RS02260 or WP_001289165.1 or WP_000799949.1

29. L-sorbose 1-phosphate reductase, EC 1.1.1.-
   NADPH + L-Sorbose 1-phosphate <-> NADP+ + D-Sorbitol 6-phosphate  (cytosol)
   Genes: WEI_RS21690 or WP_001523650.1
   MetaNetX MNXR59462

Subsystem: Fructose and mannose metabolism